# Cardiolipin Biosynthesis CL(16:1(9Z)/18:0/18:0/18:3(6Z,9Z,12Z)) (SMP0084013, PW085031)

Organism: Caenorhabditis elegans
Category: Metabolite Pathway / Metabolic

## Summary
Cardiolipin (CL) is an important component of the inner mitochondrial membrane where it constitutes about 20% of the total lipid composition. It is essential for the optimal function of numerous enzymes that are involved in mitochondrial energy metabolism (Wikipedia). Cardiolipin biosynthesis occurs mainly in the mitochondria, but there also exists an alternative synthesis route for CDP-diacylglycerol that takes place in the endoplasmic reticulum. This second route may supplement this pathway. All membrane-localized enzymes are coloured dark green in the image. First, dihydroxyacetone phosphate (or glycerone phosphate) from glycolysis is used by the cytosolic enzyme glycerol-3-phosphate dehydrogenase [NAD(+)] to synthesize sn-glycerol 3-phosphate. Second, the mitochondrial outer membrane enzyme glycerol-3-phosphate acyltransferase esterifies an acyl-group to the sn-1 position of sn-glycerol 3-phosphate to form 1-acyl-sn-glycerol 3-phosphate (lysophosphatidic acid or LPA). Third, the enzyme 1-acyl-sn-glycerol-3-phosphate acyltransferase converts LPA into phosphatidic acid (PA or 1,2-diacyl-sn-glycerol 3-phosphate) by esterifying an acyl-group to the sn-2 position of the glycerol backbone. PA is then transferred to the inner mitochondrial membrane to continue cardiolipin synthesis. Fourth, magnesium-dependent phosphatidate cytidylyltransferase catalyzes the conversion of PA into CDP-diacylglycerol. Fifth, CDP-diacylglycerol--glycerol-3-phosphate 3-phosphatidyltransferase synthesizes phosphatidylglycerophosphate (PGP). Sixth, phosphatidylglycerophosphatase and protein-tyrosine phosphatase dephosphorylates PGP to form phosphatidylglycerol (PG). Last, cardiolipin synthase catalyzes the synthesis of cardiolipin by transferring a phosphatidyl group from a second CDP-diacylglycerol to PG.

## Proteins
Probable glycerol-3-phosphate dehydrogenase 2 (gpdh-2, P34517); Probable cardiolipin synthase (CMP-forming) (crls-1, O01916); Uncharacterized protein (F13D11.3, Q19388); CDP-diacylglycerol--glycerol-3-phosphate 3-phosphatidyltransferase (pgs-1, Q9BL79); Phosphatidate cytidylyltransferase (cdgs-1, P53439); Putative 1-acyl-sn-glycerol-3-phosphate acyltransferase acl-1 (acl-1, Q93841); Probable glycerol-3-phosphate acyltransferase, mitochondrial (acl-6, Q22949)

## Metabolites
CDP-DG(16:1(9Z)/18:0); CDP-DG(18:0/18:3(6Z,9Z,12Z)); CL(16:1(9Z)/18:0/18:0/18:3(6Z,9Z,12Z)); Coenzyme A; Cytidine monophosphate; Cytidine triphosphate; Dihydroxyacetone phosphate; Glycerol 3-phosphate; Hydrogen Ion; LPA(16:1(9Z)/0:0); NAD; NADH; PA(16:1(9Z)/18:0); PG(16:1(9Z)/18:0); PGP(16:1(9Z)/18:0); Palmitoleyl-CoA; Phosphate; Pyrophosphate; Stearoyl-CoA; Water

## Reactions
1. NADH + Dihydroxyacetone phosphate + Hydrogen Ion => NAD + Glycerol 3-phosphate; catalysed by Glycerol-3-phosphate dehydrogenase [NAD(+)], cytoplasmic (gpdh-2)
2. Palmitoleyl-CoA + Glycerol 3-phosphate => Coenzyme A + LPA(16:1(9Z)/0:0); catalysed by Probable glycerol-3-phosphate acyltransferase, mitochondrial (acl-6)
3. Stearoyl-CoA + LPA(16:1(9Z)/0:0) => Coenzyme A + PA(16:1(9Z)/18:0); catalysed by Putative 1-acyl-sn-glycerol-3-phosphate acyltransferase acl-1 (acl-1)
4. Transport: PA(16:1(9Z)/18:0) [Mitochondrial Outer Membrane] => PA(16:1(9Z)/18:0) [Mitochondrial Inner Membrane]
5. PA(16:1(9Z)/18:0) + Cytidine triphosphate => Pyrophosphate + CDP-DG(16:1(9Z)/18:0); catalysed by Phosphatidate cytidylyltransferase (cdgs-1); EC 2.7.7.41
6. CDP-DG(16:1(9Z)/18:0) + Glycerol 3-phosphate => PGP(16:1(9Z)/18:0) + Cytidine monophosphate; catalysed by CDP-diacylglycerol--glycerol-3-phosphate 3-phosphatidyltransferase (pgs-1); EC 2.7.8.5
7. PGP(16:1(9Z)/18:0) + Water => PG(16:1(9Z)/18:0) + Phosphate; catalysed by Uncharacterized protein (F13D11.3)
8. PG(16:1(9Z)/18:0) + CDP-DG(18:0/18:3(6Z,9Z,12Z)) => Cytidine monophosphate + CL(16:1(9Z)/18:0/18:0/18:3(6Z,9Z,12Z)); catalysed by Probable cardiolipin synthase (CMP-forming) (crls-1)

## Linked pathways
Glycolysis via Dihydroxyacetone phosphate

## References
PMID 22409430, PMID 28978773, PMID 26121959, PMID 7906398, PMID 9851916, PMID 24449268